iNF518 (Fxe/biomodels): Alternate Carbon Metabolism
Organism: Lactococcus lactis
6 reactions and 11 genes.

1. Arbutin 6 phosphate glucohydrolase, EC 3.2.1.86
   Arbutin 6 phosphate + H2O → D Glucose 6 phosphate + Hydroquinone  (cytoplasm)
   Genes: llmg_0441 or llmg_1455

2. Dihydroxyacetone phosphotransferase, EC 2.7.1.121
   Dihydroxyacetone + Phosphoenolpyruvate → Dihydroxyacetone_phosphate + Pyruvate  (cytoplasm)
   Genes: (llmg_0255 and llmg_0257) and llmg_0258 and llmg_0126 and llmg_0127

3. deoxyribose phosphate aldolase, EC 4.1.2.4
   2 Deoxy D ribose 5 phosphate → Acetaldehyde + Glyceraldehyde 3 phosphate  (cytoplasm)
   Genes: llmg_1062

4. lactase, EC 3.2.1.108, 3.2.1.23
   H2O + Lactose → D_Galactose + D_Glucose  (cytoplasm)
   Genes: llmg_1456

5. mannitol 1 phosphate 5 dehydrogenase, EC 1.1.1.17
   D Mannitol 1 phosphate + NAD+ ⇌ D Fructose 6 phosphate + H + Nicotinamide adenine dinucleotide reduced  (cytoplasm)
   Genes: llmg_0025

6. ribokinase, EC 2.7.1.15
   ATP + D_Ribose → ADP + H + alpha D Ribose 5 phosphate  (cytoplasm)
   Genes: llmg_0785

Genes: llmg_0441, llmg_1455, llmg_0255, llmg_0257, llmg_0258, llmg_0126, llmg_0127, llmg_1062, llmg_1456, llmg_0025, llmg_0785